A KEGG organism pathway
Organism: Escherichia coli K-12 C3026 (Prokaryotes > Bacteria > Enterobacteria > Escherichia)
The steps and any description are KEGG's general ones. This genome's genes are matched to them by orthology.

Reaction sequence 1
Step 1: Putrescine => gamma-L-Glutamylputrescine. ATP + L-Glutamate + Putrescine <=> ADP + Orthophosphate + gamma-L-Glutamylputrescine (R07414, EC 6.3.1.11). Catalysed by gamma-glutamylputrescine synthase: C3026_07615.
Step 2: gamma-L-Glutamylputrescine => gamma-Glutamyl-gamma-aminobutyraldehyde. gamma-L-Glutamylputrescine + H2O + Oxygen <=> gamma-Glutamyl-gamma-aminobutyraldehyde + Ammonia + Hydrogen peroxide (R07415, EC 1.4.3.-). Catalysed by gamma-glutamylputrescine oxidase: C3026_07635.
Step 3: gamma-Glutamyl-gamma-aminobutyraldehyde => 4-(L-gamma-Glutamylamino)butanoate. gamma-Glutamyl-gamma-aminobutyraldehyde + NAD+ + H2O <=> 4-(L-gamma-Glutamylamino)butanoate + NADH + H+ (R07417, EC 1.2.1.99). Catalysed by 4-(gamma-glutamylamino)butanal dehydrogenase: C3026_07630. Alternatively: gamma-Glutamyl-gamma-aminobutyraldehyde + NADP+ + H2O <=> 4-(L-gamma-Glutamylamino)butanoate + NADPH + H+ (R07418, EC 1.2.1.99). Catalysed by 4-(gamma-glutamylamino)butanal dehydrogenase: C3026_07630.
Step 4: 4-(L-gamma-Glutamylamino)butanoate => 4-Aminobutanoate. 4-(L-gamma-Glutamylamino)butanoate + H2O <=> 4-Aminobutanoate + L-Glutamate (R07419, EC 3.5.1.94). Catalysed by gamma-glutamyl-gamma-aminobutyrate hydrolase: puuD (C3026_07620).

Reaction sequence 2
Step 1: L-Arginine => N2-Succinyl-L-arginine. Succinyl-CoA + L-Arginine <=> CoA + N2-Succinyl-L-arginine (R00832, EC 2.3.1.109). Catalysed by arginine N-succinyltransferase: C3026_09980.
Step 2: N2-Succinyl-L-arginine => N2-Succinyl-L-ornithine. N2-Succinyl-L-arginine + 2 H2O <=> N2-Succinyl-L-ornithine + CO2 + 2 Ammonia (R04189, EC 3.5.3.23). Catalysed by succinylarginine dihydrolase: C3026_09970.
Step 3: N2-Succinyl-L-ornithine => N-Succinyl-L-glutamate 5-semialdehyde. N2-Succinyl-L-ornithine + 2-Oxoglutarate <=> N-Succinyl-L-glutamate 5-semialdehyde + L-Glutamate (R04217, EC 2.6.1.81). Catalysed by succinylornithine aminotransferase: C3026_09985.
Step 4: N-Succinyl-L-glutamate 5-semialdehyde => N-Succinyl-L-glutamate. N-Succinyl-L-glutamate 5-semialdehyde + NAD+ + H2O <=> N-Succinyl-L-glutamate + NADH + H+ (R05049, EC 1.2.1.71). Catalysed by succinylglutamic semialdehyde dehydrogenase: astD (C3026_09975).
Step 5: N-Succinyl-L-glutamate => L-Glutamate. N-Succinyl-L-glutamate + H2O <=> L-Glutamate + Succinate (R00411, EC 3.5.1.96). Catalysed by succinylglutamate desuccinylase: C3026_09965.

Reaction sequence 3
Step 1: L-Arginine => Agmatine. L-Arginine <=> Agmatine + CO2 (R00566, EC 4.1.1.19). Catalysed by arginine decarboxylase: C3026_22245; arginine decarboxylase: C3026_16085.
Step 2: Agmatine => Putrescine. Agmatine + H2O <=> Putrescine + Urea (R01157, EC 3.5.3.11). Catalysed by agmatinase: C3026_16080.
Step 3: New starting compound: S-Adenosyl-L-methionine => S-Adenosylmethioninamine. S-Adenosyl-L-methionine + H+ <=> S-Adenosylmethioninamine + CO2 (R00178, EC 4.1.1.50). Catalysed by S-adenosylmethionine decarboxylase: C3026_00505.
Step 4: S-Adenosylmethioninamine + Putrescine => Spermidine. S-Adenosylmethioninamine + Putrescine <=> 5'-Methylthioadenosine + Spermidine (R01920, EC 2.5.1.16). Catalysed by spermidine synthase: C3026_00510.

Reaction sequence 4
Step 1: L-Glutamate => L-Glutamyl 5-phosphate. ATP + L-Glutamate <=> ADP + L-Glutamyl 5-phosphate (R00239, EC 2.7.2.11). Catalysed by glutamate 5-kinase: C3026_01150, C3026_23885.
Step 2: L-Glutamyl 5-phosphate => L-Glutamate 5-semialdehyde. L-Glutamate 5-semialdehyde + Orthophosphate + NADP+ <=> L-Glutamyl 5-phosphate + NADPH + H+ (R03313, EC 1.2.1.41). Catalysed by glutamate-5-semialdehyde dehydrogenase: C3026_01155, C3026_23890.
Step 3: L-Glutamate 5-semialdehyde <=> (S)-1-Pyrroline-5-carboxylate. L-Glutamate 5-semialdehyde <=> (S)-1-Pyrroline-5-carboxylate + H2O (R03314). Non-enzymatic.
Step 4: (S)-1-Pyrroline-5-carboxylate <=> L-Proline. L-Proline + NADP+ <=> (S)-1-Pyrroline-5-carboxylate + NADPH + H+ (R01251, EC 1.5.1.2). Catalysed by pyrroline-5-carboxylate reductase: C3026_01870.

Reaction sequence 5
Step 1: L-Proline => (S)-1-Pyrroline-5-carboxylate. L-Proline + Quinone <=> (S)-1-Pyrroline-5-carboxylate + Hydroquinone (R01253, EC 1.5.5.2). Catalysed by RHH-type transcriptional regulator, proline utilization regulon repressor / proline dehydrogenase / delta 1-pyrroline-5-carboxylate dehydrogenase: putA (C3026_06165).
Step 2: (S)-1-Pyrroline-5-carboxylate <=> L-Glutamate 5-semialdehyde. L-Glutamate 5-semialdehyde <=> (S)-1-Pyrroline-5-carboxylate + H2O (R03314). Non-enzymatic.
Step 3: L-Glutamate 5-semialdehyde => L-Glutamate. L-Glutamate 5-semialdehyde + NADP+ + H2O <=> L-Glutamate + NADPH + H+ (R13148, EC 1.2.1.88). Catalysed by RHH-type transcriptional regulator, proline utilization regulon repressor / proline dehydrogenase / delta 1-pyrroline-5-carboxylate dehydrogenase: putA.

Further reactions
(S)-1-Pyrroline-5-carboxylate <=> L-Proline. L-Proline + NAD+ <=> (S)-1-Pyrroline-5-carboxylate + NADH + H+ (R01248, EC 1.5.1.2). Catalysed by pyrroline-5-carboxylate reductase: C3026_01870.
L-Ornithine => Putrescine. L-Ornithine <=> Putrescine + CO2 (R00670, EC 4.1.1.17). Catalysed by ornithine decarboxylase: C3026_03455, C3026_16225.
4-Aminobutyraldehyde => 4-Aminobutanoate. 4-Aminobutyraldehyde + NAD+ + H2O <=> 4-Aminobutanoate + NADH + H+ (R02549, EC 1.2.1.19). Catalysed by aminobutyraldehyde dehydrogenase: C3026_08400.
Putrescine => N-Acetylputrescine. Acetyl-CoA + Putrescine <=> CoA + N-Acetylputrescine (R01154, EC 2.3.1.57). Catalysed by diamine N-acetyltransferase: C3026_09130.
Putrescine => 4-Aminobutyraldehyde. Putrescine + 2-Oxoglutarate <=> 4-Aminobutyraldehyde + L-Glutamate (R01155, EC 2.6.1.82). Catalysed by putrescine aminotransferase: C3026_16785.
Creatinine => N-Methylhydantoin. Creatinine + H2O <=> N-Methylhydantoin + Ammonia (R02922, EC 3.5.4.21). Catalysed by cytosine/creatinine deaminase: C3026_01650, C3026_24820.
L-Glutamate 5-semialdehyde => L-Glutamate. L-Glutamate 5-semialdehyde + NAD+ + H2O <=> L-Glutamate + NADH + H+ (R00245, EC 1.2.1.88). Catalysed by RHH-type transcriptional regulator, proline utilization regulon repressor / proline dehydrogenase / delta 1-pyrroline-5-carboxylate dehydrogenase: putA.
(S)-1-Pyrroline-5-carboxylate => L-Glutamate. (S)-1-Pyrroline-5-carboxylate + NAD+ + 2 H2O <=> L-Glutamate + NADH + H+ (R00707, EC 1.2.1.88). Catalysed by RHH-type transcriptional regulator, proline utilization regulon repressor / proline dehydrogenase / delta 1-pyrroline-5-carboxylate dehydrogenase: putA.
L-1-Pyrroline-3-hydroxy-5-carboxylate => Hydroxyproline. Hydroxyproline + NAD+ <=> L-1-Pyrroline-3-hydroxy-5-carboxylate + NADH + H+ (R03291, EC 1.5.1.2). Catalysed by pyrroline-5-carboxylate reductase: C3026_01870.
L-1-Pyrroline-3-hydroxy-5-carboxylate => Hydroxyproline. Hydroxyproline + NADP+ <=> L-1-Pyrroline-3-hydroxy-5-carboxylate + NADPH + H+ (R03293, EC 1.5.1.2). Catalysed by pyrroline-5-carboxylate reductase: C3026_01870.
L-4-Hydroxyglutamate semialdehyde => L-erythro-4-Hydroxyglutamate. L-erythro-4-Hydroxyglutamate + NADH + H+ <=> L-4-Hydroxyglutamate semialdehyde + NAD+ + H2O (R05051, EC 1.2.1.88). Catalysed by RHH-type transcriptional regulator, proline utilization regulon repressor / proline dehydrogenase / delta 1-pyrroline-5-carboxylate dehydrogenase: putA.
L-erythro-4-Hydroxyglutamate => (4R)-4-Hydroxy-2-oxoglutarate. L-erythro-4-Hydroxyglutamate + 2-Oxoglutarate <=> (4R)-4-Hydroxy-2-oxoglutarate + L-Glutamate (R05052, EC 2.6.1.1). Catalysed by aspartate aminotransferase: C3026_05700.
L-1-Pyrroline-3-hydroxy-5-carboxylate => L-erythro-4-Hydroxyglutamate. L-1-Pyrroline-3-hydroxy-5-carboxylate + NAD+ + 2 H2O <=> L-erythro-4-Hydroxyglutamate + NADH + H+ (R04444, EC 1.2.1.88). Catalysed by RHH-type transcriptional regulator, proline utilization regulon repressor / proline dehydrogenase / delta 1-pyrroline-5-carboxylate dehydrogenase: putA.
L-1-Pyrroline-3-hydroxy-5-carboxylate => L-erythro-4-Hydroxyglutamate. L-1-Pyrroline-3-hydroxy-5-carboxylate + NADP+ + 2 H2O <=> L-erythro-4-Hydroxyglutamate + NADPH + H+ (R04445, EC 1.2.1.88). Catalysed by RHH-type transcriptional regulator, proline utilization regulon repressor / proline dehydrogenase / delta 1-pyrroline-5-carboxylate dehydrogenase: putA.

The pathway described above: Arginine and proline metabolism - Escherichia coli K-12 C3026
KEGG pathway ecoc00330
Class: Metabolism > Amino acid metabolism

Modules complete in this genome
Polyamine biosynthesis, arginine => agmatine => putrescine => spermidine (M00133)
GABA biosynthesis, prokaryotes, putrescine => GABA (M00136)
Proline biosynthesis, glutamate => proline (M00015)
Arginine succinyltransferase pathway, arginine => glutamate (M00879)
Proline degradation, proline => glutamate (M00970)
